One subsystem of Negativibacillus_faecipullorum_corn_gapFilled_adapted (ParkinsonLab/Chicken_microbiome), a genome-scale metabolic model of an organism or community that the file does not name: 14 reactions and 38 genes.

- H2O + ATP → Phosphate + H+ + ADP in the cytosol. ATP phosphohydrolase (protein-secreting) (EC 7.6.2.2, 3.6.3.44), encoded by (k141_1026_4451_6031 or k141_1104_8854_10596 or k141_170_1771_3543 or k141_491_535_2112 or k141_844_2615_1053) and (k141_1026_2616_4145 or k141_1104_7205_8830 or k141_1119_1906_944 or k141_1119_2885_1896 or k141_1180_490_1872 or k141_1296_416_1366 or k141_1354_1970_159 or k141_1365_1473_511 or k141_1508_6978_7718 or k141_1625_2277_1396 or k141_1625_3323_2502 or k141_170_161_1732 or k141_236_1263_373 or k141_236_2359_1343 or k141_384_2775_1969 or k141_384_3817_2873 or k141_385_903_163 or k141_471_3144_4094 or k141_510_734_2254 or k141_548_1954_575 or k141_778_4_1686) and k141_1034_453_1064 and (k141_104_946_101 or k141_1577_3887_3300 or k141_895_700_1545) and (k141_1203_1372_2388 or k141_1393_2191_3162) and (k141_1214_845_2188 or k141_1393_3976_4467 or k141_676_1_732 or k141_895_77_661).
- ATP + 2'-Deoxy-5-hydroxymethylcytidine-5'-diphosphate ⇌ ADP + 2'-Deoxy-5-hydroxymethylcytidine-5'-triphosphate in the cytosol. ATP:2'-deoxy-5-hydroxymethylcytidine-5'-diphosphate phosphotransferase (EC 2.7.4.6), encoded by k141_1648_5074_4448.
- ATP + UDP ⇌ ADP + UTP in the cytosol. ATP:UDP phosphotransferase (EC 2.7.4.6), encoded by k141_1648_5074_4448.
- ATP + GDP ⇌ ADP + GTP in the cytosol. ATP:GDP phosphotransferase (EC 2.7.4.6), encoded by k141_1648_5074_4448.
- ATP + NDP ⇌ ADP + NTP in the cytosol. ATP:nucleoside-diphosphate phosphotransferase (EC 2.7.4.6), encoded by k141_1648_5074_4448.
- ATP + CDP ⇌ ADP + CTP in the cytosol. ATP:CDP phosphotransferase (EC 2.7.4.6), encoded by k141_1648_5074_4448.
- ATP + IDP ⇌ ADP + ITP in the cytosol. ATP:IDP phosphotransferase (EC 2.7.4.6), encoded by k141_1648_5074_4448.
- ATP + dADP ⇌ ADP + dATP in the cytosol. ATP:dADP phosphotransferase (EC 2.7.4.6), encoded by k141_1648_5074_4448.
- ATP + dGDP ⇌ ADP + dGTP in the cytosol. ATP:dGDP phosphotransferase (EC 2.7.4.6), encoded by k141_1648_5074_4448.
- ATP + dTDP ⇌ ADP + TTP in the cytosol. ATP:dTDP phosphotransferase (EC 2.7.4.6), encoded by k141_1648_5074_4448.
- ATP + dCDP ⇌ ADP + dCTP in the cytosol. ATP:dCDP phosphotransferase (EC 2.7.4.6), encoded by k141_1648_5074_4448.
- ATP + dUDP ⇌ ADP + dUTP in the cytosol. ATP:dUDP phosphotransferase (EC 2.7.4.6), encoded by k141_1648_5074_4448.
- ATP + dIDP ⇌ ADP + dITP in the cytosol. ATP:dIDP phosphotransferase (EC 2.7.4.6), encoded by k141_1648_5074_4448.
- 5-10-Methylenetetrahydrofolate + dUMP + FADH2 → H+ + Tetrahydrofolate + dTMP + FAD in the cytosol. 5,10-methylenetetrahydrofolate,NADPH:dUMP C-methyltransferase (EC 2.1.1.148), encoded by k141_1051_1983_1231.

Genes: k141_1026_4451_6031, k141_1104_8854_10596, k141_170_1771_3543, k141_491_535_2112, k141_844_2615_1053, k141_1026_2616_4145, k141_1104_7205_8830, k141_1119_1906_944, k141_1119_2885_1896, k141_1180_490_1872, k141_1296_416_1366, k141_1354_1970_159, k141_1365_1473_511, k141_1508_6978_7718, k141_1625_2277_1396, k141_1625_3323_2502, k141_170_161_1732, k141_236_1263_373, k141_236_2359_1343, k141_384_2775_1969, k141_384_3817_2873, k141_385_903_163, k141_471_3144_4094, k141_510_734_2254, k141_548_1954_575, k141_778_4_1686, k141_1034_453_1064, k141_104_946_101, k141_1577_3887_3300, k141_895_700_1545, k141_1203_1372_2388, k141_1393_2191_3162, k141_1214_845_2188, k141_1393_3976_4467, k141_676_1_732, k141_895_77_661, k141_1648_5074_4448, k141_1051_1983_1231

Subsystem: pyrimidine deoxyribonucleotides de novo biosynthesis III